iJO1366 (dn8-bit/Muacc), a genome-scale metabolic model of Escherichia coli str. K-12 substr. MG1655: subsystems with one or two reactions

1. catechol 1,2-dioxygenase;, EC 1.13.11.1
   O2 + Catechol -> 2 H+ + cis,cis-Muconate  (cytoplasm)
   Genes: PP_3166 or PP_3713
2. 4-hydroxybenzoate,NADPH:oxygen oxidoreductase (3-hydroxylating), EC 1.14.13.2, 1.14.13.33
   H+ + NADPH + O2 + 4-Hydroxybenzoate -> NADP+ + H2O + Protocatechuate  (cytoplasm)
   Genes: PP_3537
Subsystem: B-Ketoadipate pathway